Cardiolipin Biosynthesis CL(18:1(9Z)/18:2(9Z,12Z)/20:4(5Z,8Z,11Z,14Z)/16:1(9Z)) (SMP0214890)

Organism: Homo sapiens
Category: Metabolite Pathway / Metabolic

Description:
Cardiolipin (CL) is an important component of the inner mitochondrial membrane where it constitutes about 20% of the total lipid composition. It is essential for the optimal function of numerous enzymes that are involved in mitochondrial energy metabolism (Wikipedia). Cardiolipin biosynthesis occurs mainly in the mitochondria, but there also exists an alternative synthesis route for CDP-diacylglycerol that takes place in the endoplasmic reticulum. This second route may supplement this pathway. All membrane-localized enzymes are coloured dark green in the image. First, dihydroxyacetone phosphate (or glycerone phosphate) from glycolysis is used by the cytosolic enzyme glycerol-3-phosphate dehydrogenase [NAD(+)] to synthesize sn-glycerol 3-phosphate. Second, the mitochondrial outer membrane enzyme glycerol-3-phosphate acyltransferase esterifies an acyl-group to the sn-1 position of sn-glycerol 3-phosphate to form 1-acyl-sn-glycerol 3-phosphate (lysophosphatidic acid or LPA). Third, the enzyme 1-acyl-sn-glycerol-3-phosphate acyltransferase converts LPA into phosphatidic acid (PA or 1,2-diacyl-sn-glycerol 3-phosphate) by esterifying an acyl-group to the sn-2 position of the glycerol backbone. PA is then transferred to the inner mitochondrial membrane to continue cardiolipin synthesis. Fourth, magnesium-dependent phosphatidate cytidylyltransferase catalyzes the conversion of PA into CDP-diacylglycerol. Fifth, CDP-diacylglycerol--glycerol-3-phosphate 3-phosphatidyltransferase synthesizes phosphatidylglycerophosphate (PGP). Sixth, phosphatidylglycerophosphatase and protein-tyrosine phosphatase dephosphorylates PGP to form phosphatidylglycerol (PG). Last, cardiolipin synthase catalyzes the synthesis of cardiolipin by transferring a phosphatidyl group from a second CDP-diacylglycerol to PG. It requires a divalent metal cation cofactor.

Reactions among these elements:
1. Dihydroxyacetone phosphate + NADH => Glycerol 3-phosphate + NAD; enzyme: Glycerol-3-phosphate dehydrogenase [NAD(+)], cytoplasmic (GPD1)
2. Oleoyl-CoA + Glycerol 3-phosphate => Coenzyme A + LysoPA(18:1(9Z)/0:0); enzyme: Glycerol-3-phosphate acyltransferase (GPAM), glycerol-3-phosphate acyltransferase
3. LysoPA(18:1(9Z)/0:0) + Linoleoyl-CoA => PA(18:1(9Z)/18:2(9Z,12Z)) + Coenzyme A; enzyme: 1-Acyl-sn-glycerol-3-phosphate acyltransferase epsilon (AGPAT5)
4. Cytidine triphosphate + PA(18:1(9Z)/18:2(9Z,12Z)) => Pyrophosphate + CDP-DG(18:1(9Z)/18:2(9Z,12Z)); enzyme: Phosphatidate cytidylyltransferase 2 (CDS2)
5. CDP-DG(18:1(9Z)/18:2(9Z,12Z)) + Glycerol 3-phosphate => PGP(18:1(9Z)/18:2(9Z,12Z)) + Cytidine monophosphate; enzyme: CDP-diacylglycerol--glycerol-3-phosphate 3-phosphatidyltransferase, mitochondrial (PGS1)

Proteins:
Glycerol-3-phosphate dehydrogenase [NAD(+)], cytoplasmic (GPD1, P21695); 1-Acyl-sn-glycerol-3-phosphate acyltransferase epsilon (AGPAT5, Q9NUQ2); Phosphatidate cytidylyltransferase 2 (CDS2, O95674); CDP-diacylglycerol--glycerol-3-phosphate 3-phosphatidyltransferase, mitochondrial (PGS1, Q32NB8); Phosphatidylglycerophosphatase and protein-tyrosine phosphatase 1 (PTPMT1, Q8WUK0); Cardiolipin synthase (CRLS1, Q9UJA2); Glycerol-3-phosphate acyltransferase

Genes in the diagram:
GPAM

Metabolites:
CDP-DG(18:1(9Z)/18:2(9Z,12Z)); CDP-DG(20:4(5Z,8Z,11Z,14Z)/16:1(9Z)); Coenzyme A; Cytidine monophosphate; Cytidine triphosphate; Dihydroxyacetone phosphate; Glycerol 3-phosphate; Hydrogen Ion; Linoleoyl-CoA; LysoPA(18:1(9Z)/0:0); NAD; NADH; Oleoyl-CoA; PA(18:1(9Z)/18:2(9Z,12Z)); PG(16:0/16:0); PGP(18:1(9Z)/18:2(9Z,12Z)); Phosphate; Pyrophosphate; Water

References:
PMID 16678169, PMID 21173190, PMID 22409430, PMID 18238778, PMID 16460752, PMID 24549054, PMID 7772607, PMID 14702039, PMID 17974005